Unassigned in Prevotella buccae ATCC 33574
Subsystem of AGORA2 Prevotella buccae ATCC 33574, a genome-scale metabolic model of Prevotella buccae ATCC 33574, version 2.01. It holds 3 reactions and 2 genes.
Reactions are grouped by the subsystem they have in other AGORA2 strains.

reaction | equation | compartment | EC | gene rule | PMID
r0339: ATP:(R)-Glycerate 3-Phosphotransferase Ec:2.7.1.31 | ATP + D-glycerate → 3-Phospho-D-glycerate + ADP + H+ | cytoplasm | 2.7.1.31 | g.3531.peg.1136 | -
r0422: Isocitrate:NADP+ Oxidoreductase (Decarboxylating) Ec:1.1.1.42 | Isocitrate + NADP+ ⇌ oxalatosuccinate(3-) + H+ + NADPH | cytoplasm | 1.1.1.42 | g.3531.peg.2109 | -
r0082: Oxalosuccinate:NADP+ Oxidoreductase (Decarboxylating) Ec:1.1.1.42 | oxalatosuccinate(3-) + H+ → 2-Oxoglutarate + CO2 | cytoplasm | 1.1.1.42 | g.3531.peg.2109 | -